A KEGG organism pathway
Organism: Candidatus Bodocaedibacter vickermanii (Prokaryotes > Bacteria > Alphaproteobacteria > Bodocaedibacter)
The steps and any description are KEGG's general ones. This genome's genes are matched to them by orthology.
Only part of this genome's gene assignments is listed here.

Reaction sequence 1
1) Oxaloacetate + Acetyl-CoA => Citrate. Citrate + CoA <=> Acetyl-CoA + H2O + Oxaloacetate (R00351, EC 2.3.3.1). Catalysed by citrate synthase: gltA (CPBP_01213).
2) Citrate => Isocitrate. Citrate <=> cis-Aconitate + H2O (R01325, EC 4.2.1.3). Catalysed by aconitate hydratase A / 2-methylisocitrate dehydratase: acnA (CPBP_00363). Then: Isocitrate <=> cis-Aconitate + H2O (R01900, EC 4.2.1.3). Catalysed by aconitate hydratase A / 2-methylisocitrate dehydratase: acnA. Alternatively: Citrate <=> Isocitrate (R01324, EC 4.2.1.3). Catalysed by aconitate hydratase A / 2-methylisocitrate dehydratase: acnA.
3) Isocitrate => 2-Oxoglutarate. Isocitrate + NADP+ <=> Oxalosuccinate + NADPH + H+ (R01899, EC 1.1.1.42). Catalysed by isocitrate dehydrogenase: icd (CPBP_00256). Then: Oxalosuccinate <=> 2-Oxoglutarate + CO2 (R00268, EC 1.1.1.42). Catalysed by isocitrate dehydrogenase: icd. Alternatively: Isocitrate + NADP+ <=> 2-Oxoglutarate + CO2 + NADPH + H+ (R00267, EC 1.1.1.42). Catalysed by isocitrate dehydrogenase: icd.

Further reactions
- L-Aspartate => 4-Phospho-L-aspartate. ATP + L-Aspartate <=> ADP + 4-Phospho-L-aspartate (R00480, EC 2.7.2.4). Catalysed by aspartate kinase: lysC (CPBP_00994).
- 4-Phospho-L-aspartate => L-Aspartate 4-semialdehyde. L-Aspartate 4-semialdehyde + Orthophosphate + NADP+ <=> 4-Phospho-L-aspartate + NADPH + H+ (R02291, EC 1.2.1.11). Catalysed by aspartate-semialdehyde dehydrogenase: asd2 (CPBP_00053).
- 2-Oxoglutarate => Succinyl-CoA. 2-Oxoglutarate + CoA + NAD+ <=> Succinyl-CoA + CO2 + NADH + H+ (R08549, EC 1.2.1.105). Catalysed by 2-oxoglutarate dehydrogenase E1 component: sucA (CPBP_00792); dihydrolipoyl dehydrogenase: lpd3 (CPBP_00904), CPBP_01068; 2-oxoglutarate dehydrogenase E2 component (dihydrolipoamide succinyltransferase): sucB (CPBP_00793).
- 2-Oxoadipate => Glutaryl-CoA. 2-Oxoadipate + CoA + NAD+ <=> Glutaryl-CoA + CO2 + NADH + H+ (R01933, EC 1.2.1.-). Catalysed by dihydrolipoyl dehydrogenase: lpd3, CPBP_01068; 2-oxoglutarate dehydrogenase E2 component (dihydrolipoamide succinyltransferase): sucB.
- Pyruvate => Acetyl-CoA. Pyruvate + CoA + NAD+ <=> Acetyl-CoA + CO2 + NADH + H+ (R00209, EC 1.2.1.104). Catalysed by pyruvate dehydrogenase E1 component subunit alpha: acoA (CPBP_01175); pyruvate dehydrogenase E1 component subunit beta: bfmBAB (CPBP_01177); dihydrolipoyl dehydrogenase: lpd3, CPBP_01068; pyruvate dehydrogenase E2 component (dihydrolipoyllysine-residue acetyltransferase): pdhC (CPBP_01184).
- 3-Methyl-2-oxobutanoic acid => 2-Methylpropanoyl-CoA. 3-Methyl-2-oxobutanoic acid + CoA + NAD+ <=> 2-Methylpropanoyl-CoA + CO2 + NADH + H+ (R01210, EC 1.2.1.25). Catalysed by dihydrolipoyl dehydrogenase: lpd3, CPBP_01068.
- (S)-3-Methyl-2-oxopentanoic acid => (S)-2-Methylbutanoyl-CoA. (S)-3-Methyl-2-oxopentanoic acid + CoA + NAD+ <=> (S)-2-Methylbutanoyl-CoA + CO2 + NADH + H+ (R03171, EC 1.2.1.25). Catalysed by dihydrolipoyl dehydrogenase: lpd3, CPBP_01068.
- 4-Methyl-2-oxopentanoate => 3-Methylbutanoyl-CoA. 4-Methyl-2-oxopentanoate + CoA + NAD+ <=> 3-Methylbutanoyl-CoA + CO2 + NADH + H+ (R01651, EC 1.2.1.25). Catalysed by dihydrolipoyl dehydrogenase: lpd3, CPBP_01068.

This pathway is 2-Oxocarboxylic acid metabolism - Candidatus Bodocaedibacter vickermanii.
KEGG pathway pbal01210
Class: Pathway map

Modules complete in this genome
- Citrate cycle, first carbon oxidation, oxaloacetate => 2-oxoglutarate (M00010)
- Citrate cycle, second carbon oxidation, 2-oxoglutarate => oxaloacetate (M00011)
- Pyruvate oxidation, pyruvate => acetyl-CoA (M00307)
